AGORA2 Enterococcus raffinosus NBRC 100492: Heme synthesis
Organism: Enterococcus raffinosus NBRC 100492
3 reactions and 4 genes.

reaction | equation | compartment | EC | gene rule | PMID
CPPPGO: Coproporphyrinogen Oxidase (O2 Required) | Coproporphyrinogen III + 2 H+ + O2 -> 2 CO2 + 2 H2O + Protoporphyrinogen IX | cytosol | 1.3.3.3 | ER1_RS08170 | -
HMBS: Hydroxymethylbilane Synthase | H2O + 4 Porphobilinogen -> Hydroxymethylbilane + 4 Ammonium | cytosol | 2.5.1.61, 4.3.1.8 | ER1_RS08205 | -
UPP3S: Uroporphyrinogen-Iii Synthase | Hydroxymethylbilane -> H2O + Uroporphyrinogen III | cytosol | 4.2.1.75 | ER1_RS08200 or ER1_RS08250 | -